Nucleotide interconversion in an organism or community that the file does not name
Subsystem of ST_CH8 (SizheQiu/MetaStLbCom), a genome-scale metabolic model of an organism or community that the file does not name. It holds 3 reactions and 2 genes.
The model file names no subsystems; reactions are grouped by the subsystem or pathway that their identifiers have in BiGG, VMH, KEGG or MetaCyc, so a group may be only a fragment of its pathway.

reaction | equation | compartment | EC | gene rule | PMID
uridylate kinase (UMP) | ATP + UMP => ADP + UDP | cytoplasm | - | CH8_0493 | -
uridylate kinase  dUMP | ATP + dUMP => ADP + dUDP | cytoplasm | - | CH8_0493 | -
cytidine kinase  (ITP) | Cytidine + ITP => CMP + H + IDP | cytoplasm | - | CH8_1336 | -

Genes: CH8_0493, CH8_1336